Path2Models BMID000000142001: Pyrimidine metabolism
Organism: Vulcanisaeta moutnovskia (strain 768-28)
46 reactions and 63 genes.
The model assigns no subsystems; reactions are grouped by the KEGG pathway of their KEGG reaction, so a group may be only a fragment of its pathway. Arrows are two-way because the pipeline did not curate directions.

reaction | equation | compartment | EC | gene rule | PMID
MNXR56029_i: ATP:UMP phosphotransferase | UDP + ADP <=> ATP + UMP(2-) | intracellular | 2.7.4.14, 2.7.4.22, 2.7.4.25, 2.7.4.4 | pyrH [VMUT_0810] or cmk [VMUT_1576] or MetaCyc_GHEG_217_MONOMER or MetaCyc_GHEG_827_MONOMER or MetaCyc_GHEG_1608_MONOMER or MetaCyc_GHEG_1636_MONOMER | -
MNXR56037_i: UMP:diphosphate phospho-alpha-D-ribosyltransferase | uracil + 5-phosphoribosyl diphosphate <=> diphosphate(3-) + UMP(2-) | intracellular | 2.4.2.9 | upp [VMUT_1598] or MetaCyc_GHEG_1631_MONOMER | -
MNXR55810_i: Orotidine-5'-phosphate:diphosphate phospho-alpha-D-ribosyl-transferase | orotate + 5-phosphoribosyl diphosphate <=> diphosphate(3-) + orotidine 5'-phosphate(3-) | intracellular | 2.4.2.10 | pyrE [VMUT_1971] or MetaCyc_GHEG_2009_MONOMER | -
MNXR3967_i: orotidine-5'-phosphate carboxy-lyase (UMP-forming) | H(+) + orotidine 5'-phosphate(3-) <=> CO(2) + UMP(2-) | intracellular | 4.1.1.23 | VMUT_RS11030 [VMUT_2135] or MetaCyc_GHEG_264_MONOMER or MetaCyc_GHEG_2174_MONOMER | -
MNXR3875_i: Uridine 5'-monophosphate phosphohydrolase | H2O + UMP(2-) <=> uridine + phosphate | intracellular | 3.1.3.1, 3.1.3.2, 3.1.3.25, 3.1.3.31, 3.1.3.5, 3.1.4.16 | surE [VMUT_2112] | -
MNXR4548_i: Uridine:phosphate alpha-D-ribosyltransferase | uridine + phosphate <=> uracil + alpha-D-ribose 1-phosphate(2-) | intracellular | 2.4.2.2, 2.4.2.3 | udp [VMUT_2301] or MetaCyc_GHEG_2345_MONOMER | -
MNXR1306_i: Cytosine aminohydrolase | H(+) + H2O + cytosine <=> NH4(+) + uracil | intracellular | 3.5.4.1 | - | -
MNXR1476_i: CTP aminohydrolase | H(+) + H2O + CTP(3-) <=> UTP (3-) + NH4(+) | intracellular | 3.5.4.13 | dcd [VMUT_0306] | -
MNXR1317_i: UTP:ammonia ligase (ADP-forming) | 2 H(+) + CTP(3-) + ADP + phosphate <=> UTP (3-) + NH4(+) + ATP | intracellular | 6.3.4.2 | pyrG [VMUT_0696] | -
MNXR1374_i: Cytidine aminohydrolase | H(+) + H2O + cytidine <=> NH4(+) + uridine | intracellular | 3.5.4.5 | VMUT_RS03100 [VMUT_0595] or MetaCyc_GHEG_609_MONOMER | -
MNXR1475_i: dCTP aminohydrolase | H(+) + H2O + dCTP(3-) <=> NH4(+) + dUTP(3-) | intracellular | 3.5.4.13, 3.5.4.14 | dcd [VMUT_0306] or MetaCyc_GHEG_313_MONOMER | -
MNXR55763_i: ATP:dUDP phosphotransferase | H(+) + ATP + dUDP <=> dUTP(3-) + ADP | intracellular | 2.7.4.6 | VMUT_RS02325 [VMUT_0443] or MetaCyc_GHEG_455_MONOMER | -
MNXR1816_i: dUTP nucleotidohydrolase | H2O + dUTP(3-) <=> H(+) + diphosphate(3-) + dUMP | intracellular | 3.6.1.19, 3.6.1.23 | VMUT_RS09140 [VMUT_1771] or MetaCyc_GHEG_313_MONOMER | -
MNXR16754_i: 5,10-methylenetetrahydrofolate,NADPH:dUMP C-methyltransferase | H(+) + (6R)-5,10-methylenetetrahydrofolate + dUMP + NADPH <=> dTMP + NADP(+) + (6S)-5,6,7,8-tetrahydrofolate | intracellular | 2.1.1.148 | thyX [VMUT_0080] or MetaCyc_GHEG_81_MONOMER | -
MNXR5095_i: 5,10-Methylenetetrahydrofolate:dUMP C-methyltransferase | (6R)-5,10-methylenetetrahydrofolate + dUMP <=> dTMP + dihydrofolate(2-) | intracellular | 2.1.1.45 | VMUT_RS10210 [VMUT_1974] | -
MNXR55303_i: ATP:dTMP phosphotransferase | dTDP + ADP <=> dTMP + ATP | intracellular | 2.7.4.12, 2.7.4.9 | tmk [VMUT_0147] or MetaCyc_GHEG_150_MONOMER | -
MNXR3878_i: Thymidylate 5'-phosphohydrolase | H2O + dTMP <=> thymidine + phosphate | intracellular | 3.1.3.35, 3.1.3.5 | surE [VMUT_2112] | -
MNXR5117_i: NADPH:oxidized-thioredoxin oxidoreductase | H(+) + thioredoxin disulfide + NADPH <=> thioredoxin + NADP(+) | intracellular | 1.6.4.5, 1.8.1.9 | trxB [VMUT_0520] or MetaCyc_GHEG_533_MONOMER | -
MNXR8993_i: 3-hydroxypropionate:NADP+ oxidoreductase | H(+) + 3-oxopropanoate + NADPH <=> NADP(+) + 3-hydroxypropanoate | intracellular | 1.1.1.-, 1.1.1.298 | MetaCyc_GHEG_821_MONOMER | -
MNXR55892_i: 2'-Deoxyuridine 5'-diphosphate:oxidized-thioredoxin 2'-oxidoreductase | thioredoxin + UDP <=> thioredoxin disulfide + H2O + dUDP | intracellular | 1.17.4.1 | VMUT_RS12435 [VMUT_0644] or MetaCyc_GHEG_658_MONOMER | -
MNXR56041_i: ATP:dUMP phosphotransferase | dUDP + ADP <=> dUMP + ATP | intracellular | 2.7.4.14, 2.7.4.22, 2.7.4.25, 2.7.4.4, 2.7.4.9, 2.7.4.- | tmk [VMUT_0147] | -
MNXR55890_i: 2'-Deoxycytidine diphosphate:oxidized-thioredoxin 2'-oxidoreductase | thioredoxin + CDP <=> thioredoxin disulfide + H2O + dCDP | intracellular | 1.17.4.1 | VMUT_RS12435 [VMUT_0644] or MetaCyc_GHEG_658_MONOMER | -
MNXR55764_i: ATP:dCDP phosphotransferase | H(+) + ATP + dCDP <=> dCTP(3-) + ADP | intracellular | 2.7.4.6 | VMUT_RS02325 [VMUT_0443] or MetaCyc_GHEG_455_MONOMER | -
MNXR14584_i: Deoxycytidine triphosphate:DNA deoxynucleotidyltransferase (DNA-directed) | diphosphate(3-) + DNA <=> dCTP(3-) + DNA | intracellular | 2.7.7.7 | VMUT_RS01460 [VMUT_0275] or VMUT_RS09205 [VMUT_1783] or VMUT_RS10960 [VMUT_2121] | -
MNXR14585_i: deoxythymidine triphosphate:DNA deoxynucleotidyltransferase (DNA-directed) | diphosphate(3-) + DNA <=> dTTP(3-) + DNA | intracellular | 2.7.7.7 | VMUT_RS01460 [VMUT_0275] or VMUT_RS09205 [VMUT_1783] or VMUT_RS10960 [VMUT_2121] | -
MNXR55761_i: ATP:dTDP phosphotransferase | H(+) + dTDP + ATP <=> dTTP(3-) + ADP | intracellular | 2.7.4.6 | VMUT_RS02325 [VMUT_0443] or MetaCyc_GHEG_455_MONOMER | -
MNXR55188_i: ATP:dCMP phosphotransferase | dCDP + ADP <=> dCMP(2-) + ATP | intracellular | 2.7.4.14, 2.7.4.25, 2.7.4.- | cmk [VMUT_1576] or MetaCyc_GHEG_1608_MONOMER | -
MNXR3876_i: 2'-Deoxycytidine 5'-monophosphate phosphohydrolase | H2O + dCMP(2-) <=> 2'-deoxycytidine + phosphate | intracellular | 3.1.3.-, 3.1.3.5 | surE [VMUT_2112] | -
MNXR1478_i: Deoxycytidine aminohydrolase | H(+) + H2O + 2'-deoxycytidine <=> NH4(+) + 2'-deoxyuridine | intracellular | 3.5.4.14, 3.5.4.5 | VMUT_RS03100 [VMUT_0595] | -
MNXR55753_i: dCDP nucleotidohydrolase | H2O + dCDP <=> H(+) + dCMP(2-) + phosphate | intracellular | 3.6.1.12, 3.6.1.15, 3.6.1.19, 3.6.1.6, 3.6.1.9 | cmk [VMUT_1576] | -
MNXR59158_i: UTP:RNA uridylyltransferase | diphosphate(3-) + A 3'-phosphopolynucleotide <=> UTP (3-) + A 3'-phosphopolynucleotide | intracellular | 2.7.7.48, 2.7.7.52, 2.7.7.6 | VMUT_RS04975 [VMUT_0962] or VMUT_RS04995 [VMUT_0966] or spt4 [VMUT_1128] or VMUT_RS06295 [VMUT_1216] or VMUT_RS07550 [VMUT_1465] or VMUT_1689 or VMUT_RS10580 [VMUT_2046] or VMUT_RS10635 [VMUT_2057] or VMUT_RS10640 [VMUT_2058] or rpoA1 [VMUT_2059] or rpoA2 [VMUT_2060] or VMUT_RS10850 [VMUT_2099] or VMUT_RS02430 [VMUT_0464] or VMUT_RS12010 [VMUT_2320] | -
MNXR59157_i: CTP:RNA cytidylyltransferase (DNA-directed) | A 3'-phosphopolynucleotide + CTP(3-) <=> diphosphate(3-) + A 3'-phosphopolynucleotide | intracellular | 2.7.7.48, 2.7.7.6 | VMUT_RS04975 [VMUT_0962] or VMUT_RS04995 [VMUT_0966] or spt4 [VMUT_1128] or VMUT_RS06295 [VMUT_1216] or VMUT_RS07550 [VMUT_1465] or VMUT_1689 or VMUT_RS10580 [VMUT_2046] or VMUT_RS10635 [VMUT_2057] or VMUT_RS10640 [VMUT_2058] or rpoA1 [VMUT_2059] or rpoA2 [VMUT_2060] or VMUT_RS10850 [VMUT_2099] or VMUT_RS02430 [VMUT_0464] or VMUT_RS12010 [VMUT_2320] | -
MNXR3903_i: Uridine triphosphate pyrophosphohydrolase | H(+) + diphosphate(3-) + UMP(2-) <=> UTP (3-) + H2O | intracellular | 3.1.3.31, 3.1.4.1, 3.6.1.19, 3.6.1.23, 3.6.1.8, 3.6.1.9 | VMUT_RS09140 [VMUT_1771] | -
MNXR55759_i: ATP:UDP phosphotransferase | H(+) + UDP + ATP <=> UTP (3-) + ADP | intracellular | 2.7.4.6 | VMUT_RS02325 [VMUT_0443] or MetaCyc_GHEG_455_MONOMER | -
MNXR32700_i: UTP:L-glutamine amido-ligase (ADP-forming) | 2 H(+) + CTP(3-) + ADP + L-glutamate + phosphate <=> UTP (3-) + H2O + ATP + L-glutamine zwitterion | intracellular | 6.3.4.2 | pyrG [VMUT_0696] or MetaCyc_GHEG_712_MONOMER | -
MNXR33037_i: hydrogen-carbonate:L-glutamine amido-ligase (ADP-forming, carbamate-phosphorylating) | H2O + 2 ATP + L-glutamine zwitterion + bicarbonate <=> 2 H(+) + carbamoyl phosphate(2-) + 2 ADP + L-glutamate + phosphate | intracellular | 6.3.5.5 | carA [VMUT_1542] or carB [VMUT_1543] or MetaCyc_GHEG_1574_MONOMER or MetaCyc_GHEG_1575_MONOMER | -
MNXR856_i: carbamoyl-phosphate:L-aspartate carbamoyltransferase | H(+) + N-carbamoyl-L-aspartate(2-) + phosphate <=> carbamoyl phosphate(2-) + L-aspartate(1-) | intracellular | 2.1.3.2 | pyrB [VMUT_1969] or pyrI [VMUT_1970] or MetaCyc_GHEG_2007_MONOMER or MetaCyc_GHEG_2008_MONOMER | -
MNXR56043_i: GTP:uridine 5'-phosphotransferase | H(+) + uridine + GTP <=> H(+) + GDP(2-) + UMP(2-) | intracellular | 2.7.1.48 | - | -
MNXR55181_i: GTP:cytidine 5'-phosphotransferase | H(+) + cytidine + GTP <=> H(+) + GDP(2-) + CMP | intracellular | 2.7.1.-, 2.7.1.48 | - | -
MNXR9364_i: (S)-dihydroorotate:fumarate oxidoreductase | orotate + succinate(2-) <=> (S)-dihydroorotate + fumarate(2-) | intracellular | 1.3.98.1 | VMUT_RS10200 [VMUT_1972] | -
MNXR1576_i: (S)-dihydroorotate amidohydrolase | H2O + (S)-dihydroorotate <=> H(+) + N-carbamoyl-L-aspartate(2-) | intracellular | 3.5.2.3 | pyrC [VMUT_1414] or MetaCyc_GHEG_1442_MONOMER | -
MNXR59294_i: (S)-dihydroorotate:quinone oxidoreductase | orotate + a quinol <=> a quinone + (S)-dihydroorotate | intracellular | 1.3.5.2 | VMUT_RS10200 [VMUT_1972] | -
MNXR5700_i: (S)-dihydroorotate:NAD+ oxidoreductase | H(+) + NADH(2-) + orotate <=> (S)-dihydroorotate + NAD(+) | intracellular | 1.3.1.14, 1.3.3.2, 1.3.99.11 | VMUT_RS10200 [VMUT_1972] | -
MNXR55760_i: ATP:CDP phosphotransferase | H(+) + CDP + ATP <=> CTP(3-) + ADP | intracellular | 2.7.4.3, 2.7.4.6 | VMUT_RS02325 [VMUT_0443] or MetaCyc_GHEG_455_MONOMER | -
MNXR55182_i: ATP:CMP phosphotransferase | CDP + ADP <=> ATP + CMP | intracellular | 2.7.4.14, 2.7.4.25, 2.7.4.3 | cmk [VMUT_1576] or MetaCyc_GHEG_1608_MONOMER | -
MNXR3877_i: Cytidine-5'-monophosphate phosphohydrolase | H2O + CMP <=> cytidine + phosphate | intracellular | 3.1.3.1, 3.1.3.2, 3.1.3.5 | surE [VMUT_2112] | -